AGORA2 Alistipes timonensis JC136: Aminosugar metabolism
Organism: Alistipes timonensis JC136
13 reactions and 25 genes.

1. N-Acetylneuraminate lyase, EC 4.1.3.3
   N-acetylneuraminate => N-acetyl-D-mannosamine + Pyruvate  (cytosol)
   Genes: BLU78_RS04895

2. N-Acetylglucosamine 2-Epimerase, EC 5.1.3.8
   N-acetyl-D-glucosamine <=> N-acetyl-D-mannosamine  (cytosol)
   Genes: BLU78_RS09775 or BLU78_RS04590

3. UDP-N-acetyl-D-glucosamine 2-epimerase (Hydrolysis), EC 3.2.1.183, 5.1.3.14, 5.1.3.7
   Water + UDP-N-acetyl-alpha-D-glucosamine(2-) <=> N-acetyl-D-mannosamine + proton + UDP  (cytosol)
   Genes: wecB [BLU78_RS11410]

4. N-Acetylglucosamine-6-Phosphate Deacetylase, EC 3.5.1.25
   N-acetyl-D-glucosamine 6-phosphate(2-) + Water => Acetate + D-Glucosamine 6-phosphate  (cytosol)
   Genes: nagA [BLU78_RS05670] or nagA [BLU78_RS03855]

5. Glucosamine-6-Phosphate Deaminase, EC 3.5.99.6
   D-Glucosamine 6-phosphate + Water => D-Fructose 6-phosphate + Ammonium  (cytosol)
   Genes: BLU78_RS02940 or nagB [BLU78_RS02945] or BLU78_RS03840 or BLU78_RS05680

6. Glutamine-Fructose-6-Phosphate Transaminase, EC 2.6.1.16
   D-Fructose 6-phosphate + L-glutamine => D-Glucosamine 6-phosphate + L-glutamate  (cytosol)
   Genes: glmS [BLU78_RS01875]

7. Hexosaminidase, EC 3.2.1.52
   N,N-diacetylchitobiose + Water <=> 2 N-acetyl-D-glucosamine  (cytosol)
   Genes: BLU78_RS01640 or BLU78_RS10930 or BLU78_RS10845 or BLU78_RS09770 or BLU78_RS03035 or BLU78_RS05635 or BLU78_RS06565 or BLU78_RS06505 or BLU78_RS09180 or BLU78_RS03555

8. UDP-N-Acetylglucosamine Diphosphorylase, EC 2.7.7.23
   N-Acetyl-D-glucosamine 1-phosphate + proton + UTP => Diphosphate + UDP-N-acetyl-alpha-D-glucosamine(2-)  (cytosol)

9. UDP-N-acetylglucosamine 2-epimerase, EC 5.1.3.14
   UDP-N-acetyl-alpha-D-glucosamine(2-) <=> UDP-N-acetyl-D-mannosamine  (cytosol)
   Genes: wecB [BLU78_RS11410]

10. UDP-N-Acetylglucosamine 4-Epimerase, EC 5.1.3.7
   UDP-N-acetyl-alpha-D-glucosamine(2-) <=> UDP-N-acetyl-D-galactosamine(2-)  (cytosol)
   Genes: BLU78_RS13335 or galE [BLU78_RS05730]

11. UDP-N-acetylglucosamine acyltransferase, EC 2.3.1.129
   (R)-3-Hydroxytetradecanoyl-[acyl-carrier protein] + UDP-N-acetyl-alpha-D-glucosamine(2-) <=> acyl carrier protein + UDP-3-O-(3-hydroxytetradecanoyl)-N-acetylglucosamine  (cytosol)
   Genes: lpxA [BLU78_RS12975]

12. UDP-N-acetylglucosamine 1-carboxyvinyltransferase (EC 2.5.1.7)
   Phosphoenolpyruvate + UDP-N-acetyl-alpha-D-glucosamine(2-) <=> hydrogenphosphate + UDP-N-acetyl-3-O-(1-carboxyvinyl)-D-glucosamine  (cytosol)
   Genes: murA [BLU78_RS04885]

13. UDPgalactopyranose mutase, EC 5.4.99.9
   UDP-D-galactose(2-) => UDP-D-galacto-1,4-furanose  (cytosol)
   Genes: glf [BLU78_RS11445]